One subsystem of Genome-scale model of Yarrowia lipolytica W29 (yhong075-sketch/iyali26_gem), a genome-scale metabolic model of Yarrowia lipolytica: 3 reactions and 7 genes.

1. Aldehyde dehydrogenase (hydroxy-hexadecanoate)
   H2O + NAD + omega-oxo-hexadecanoate => H+_p+1 + NADH + Hexadecanedioate  (cytoplasm)
   Genes: YALI1_B02194g [YALI1B02194g] and YALI1_E18480g [YALI1E18480g] and COBRAProtein947 [YALI1A18062g] and YALI1_F31215g [YALI1F31215g]
   MetaNetX MNXR157416

2. Hexadecanoate hydroxylase, EC 1.6.2.4
   H+_p+1 + NADPH + oxygen + palmitate => H2O + NADP(+)_C21H28N7O17P3 + omega-hydroxy-hexadecanoate  (cytoplasm)
   Genes: YALI1_F02132g [YALI1F02132g] and YALI1_D05474g [YALI1D05474g]

3. Fatty alcohol oxidase (hexadecanoate), EC 1.1.3.13
   oxygen + omega-hydroxy-hexadecanoate => hydrogen peroxide + omega-oxo-hexadecanoate  (cytoplasm)
   Genes: YALI1_B18572g [YALI1B18572g]
   MetaNetX MNXR175276

Subsystem: Dicarboxylic acid biosynthesis (C16DCA)